# Histidine metabolism - Hymenobacter sp. APR13
KEGG pathway hym00340
Organism: Hymenobacter sp. APR13 (Prokaryotes > Bacteria > Bacteroidota > Hymenobacter)
Genes are placed on KEGG's reference pathway by orthology. The organism may not use every step.
Class: Metabolism > Amino acid metabolism

[Histidine biosynthesis, PRPP => histidine (module M00026, complete in this genome)]
1) 5-Phospho-alpha-D-ribose 1-diphosphate <=> 1-(5-Phospho-D-ribosyl)-ATP. 1-(5-Phospho-D-ribosyl)-ATP + Diphosphate <=> ATP + 5-Phospho-alpha-D-ribose 1-diphosphate (R01071, EC 2.4.2.17). Catalysed by ATP phosphoribosyltransferase: N008_18105.
2) 1-(5-Phospho-D-ribosyl)-ATP => Phosphoribosyl-AMP. 1-(5-Phospho-D-ribosyl)-ATP + H2O <=> Phosphoribosyl-AMP + Diphosphate (R04035, EC 3.6.1.31). Catalysed by phosphoribosyl-AMP cyclohydrolase / phosphoribosyl-ATP pyrophosphohydrolase: N008_18060.
3) Phosphoribosyl-AMP => 5-(5-Phospho-D-ribosylaminoformimino)-1-(5-phosphoribosyl)-imidazole-4-carboxamide. Phosphoribosyl-AMP + H2O <=> 5-(5-Phospho-D-ribosylaminoformimino)-1-(5-phosphoribosyl)-imidazole-4-carboxamide (R04037, EC 3.5.4.19). Catalysed by phosphoribosyl-AMP cyclohydrolase / phosphoribosyl-ATP pyrophosphohydrolase: N008_18060.
4) 5-(5-Phospho-D-ribosylaminoformimino)-1-(5-phosphoribosyl)-imidazole-4-carboxamide <=> N-(5'-Phospho-D-1'-ribulosylformimino)-5-amino-1-(5''-phospho-D-ribosyl)-4-imidazolecarboxamide (R04640, EC 5.3.1.16). Catalysed by phosphoribosylformimino-5-aminoimidazole carboxamide ribotide isomerase: N008_18075.
5) N-(5'-Phospho-D-1'-ribulosylformimino)-5-amino-1-(5''-phospho-D-ribosyl)-4-imidazolecarboxamide => D-erythro-1-(Imidazol-4-yl)glycerol 3-phosphate. N-(5'-Phospho-D-1'-ribulosylformimino)-5-amino-1-(5''-phospho-D-ribosyl)-4-imidazolecarboxamide + L-Glutamine <=> D-erythro-1-(Imidazol-4-yl)glycerol 3-phosphate + 1-(5'-Phosphoribosyl)-5-amino-4-imidazolecarboxamide + L-Glutamate (R04558, EC 4.3.2.10). Catalysed by imidazole glycerol-phosphate synthase subunit HisF: N008_18065; imidazole glycerol-phosphate synthase subunit HisH: N008_18080.
6) D-erythro-1-(Imidazol-4-yl)glycerol 3-phosphate => 3-(Imidazol-4-yl)-2-oxopropyl phosphate. D-erythro-1-(Imidazol-4-yl)glycerol 3-phosphate <=> 3-(Imidazol-4-yl)-2-oxopropyl phosphate + H2O (R03457, EC 4.2.1.19). Catalysed by imidazoleglycerol-phosphate dehydratase / histidinol-phosphatase: N008_18085.
7) 3-(Imidazol-4-yl)-2-oxopropyl phosphate <=> L-Histidinol phosphate. L-Histidinol phosphate + 2-Oxoglutarate <=> 3-(Imidazol-4-yl)-2-oxopropyl phosphate + L-Glutamate (R03243, EC 2.6.1.9). Catalysed by histidinol-phosphate aminotransferase: N008_18095.
8) L-Histidinol phosphate => L-Histidinol. L-Histidinol phosphate + H2O <=> L-Histidinol + Orthophosphate (R03013, EC 3.1.3.15). Catalysed by imidazoleglycerol-phosphate dehydratase / histidinol-phosphatase: N008_18085.
9) L-Histidinol => L-Histidinal. L-Histidinol + NAD+ <=> L-Histidinal + NADH + H+ (R03012, EC 1.1.1.23). Catalysed by histidinol dehydrogenase: N008_18100.
10) L-Histidinal => L-Histidine. L-Histidinal + H2O + NAD+ <=> L-Histidine + NADH + H+ (R01163, EC 1.1.1.23). Catalysed by histidinol dehydrogenase: N008_18100.

[Histidine degradation, histidine => N-formiminoglutamate => glutamate (module M00045, partly present)]
1) L-Histidine => Urocanate. L-Histidine <=> Urocanate + Ammonia (R01168, EC 4.3.1.3). Catalysed by histidine ammonia-lyase: N008_19895.
2) Urocanate => 4-Imidazolone-5-propanoate. 4-Imidazolone-5-propanoate <=> Urocanate + H2O (R02914, EC 4.2.1.49). Catalysed by urocanate hydratase: N008_01290.
3) 4-Imidazolone-5-propanoate => N-Formimino-L-glutamate. 4-Imidazolone-5-propanoate + H2O <=> N-Formimino-L-glutamate (R02288, EC 3.5.2.7). Catalysed by imidazolonepropionase: N008_01145.
4) N-Formimino-L-glutamate => N-Formyl-L-glutamate. Reaction R02286. No gene is listed for this step.
5) N-Formyl-L-glutamate => L-Glutamate. Reaction R00525. No gene is listed for this step.

[Further reactions]
- Imidazole-4-acetaldehyde => Imidazole-4-acetate. Imidazole-4-acetaldehyde + NAD+ + H2O <=> Imidazole-4-acetate + NADH + H+ (R04065, EC 1.2.1.3). Catalysed by aldehyde dehydrogenase (NAD+): N008_10150.
- N-Methylhistamine => Methylimidazole acetaldehyde. N-Methylhistamine + H2O + Oxygen <=> Methylimidazole acetaldehyde + Ammonia + Hydrogen peroxide (R04674, EC 1.4.3.4). Catalysed by monoamine oxidase: N008_15550, N008_20615.

[Modules complete in this genome]
- Histidine biosynthesis, PRPP => histidine (M00026)
